# Cardiolipin Biosynthesis CL(a-13:0/a-17:0/19:0/22:0) (SMP0366085)

Organism: Homo sapiens
Category: Metabolite Pathway / Metabolic

## Description
Cardiolipin (CL) is an important component of the inner mitochondrial membrane where it constitutes about 20% of the total lipid composition. It is essential for the optimal function of numerous enzymes that are involved in mitochondrial energy metabolism (Wikipedia). Cardiolipin biosynthesis occurs mainly in the mitochondria, but there also exists an alternative synthesis route for CDP-diacylglycerol that takes place in the endoplasmic reticulum. This second route may supplement this pathway. All membrane-localized enzymes are coloured dark green in the image. First, dihydroxyacetone phosphate (or glycerone phosphate) from glycolysis is used by the cytosolic enzyme glycerol-3-phosphate dehydrogenase [NAD(+)] to synthesize sn-glycerol 3-phosphate. Second, the mitochondrial outer membrane enzyme glycerol-3-phosphate acyltransferase esterifies an acyl-group to the sn-1 position of sn-glycerol 3-phosphate to form 1-acyl-sn-glycerol 3-phosphate (lysophosphatidic acid or LPA). Third, the enzyme 1-acyl-sn-glycerol-3-phosphate acyltransferase converts LPA into phosphatidic acid (PA or 1,2-diacyl-sn-glycerol 3-phosphate) by esterifying an acyl-group to the sn-2 position of the glycerol backbone. PA is then transferred to the inner mitochondrial membrane to continue cardiolipin synthesis. Fourth, magnesium-dependent phosphatidate cytidylyltransferase catalyzes the conversion of PA into CDP-diacylglycerol. Fifth, CDP-diacylglycerol--glycerol-3-phosphate 3-phosphatidyltransferase synthesizes phosphatidylglycerophosphate (PGP). Sixth, phosphatidylglycerophosphatase and protein-tyrosine phosphatase dephosphorylates PGP to form phosphatidylglycerol (PG). Last, cardiolipin synthase catalyzes the synthesis of cardiolipin by transferring a phosphatidyl group from a second CDP-diacylglycerol to PG. It requires a divalent metal cation cofactor.

## Proteins
Glycerol-3-phosphate dehydrogenase [NAD(+)], cytoplasmic (GPD1, P21695); 1-Acyl-sn-glycerol-3-phosphate acyltransferase epsilon (AGPAT5, Q9NUQ2); Phosphatidate cytidylyltransferase 2 (CDS2, O95674); CDP-diacylglycerol--glycerol-3-phosphate 3-phosphatidyltransferase, mitochondrial (PGS1, Q32NB8); Phosphatidylglycerophosphatase and protein-tyrosine phosphatase 1 (PTPMT1, Q8WUK0); Cardiolipin synthase (CRLS1, Q9UJA2); Glycerol-3-phosphate acyltransferase

## Genes in the diagram
GPAM

## Metabolites
Anteisoheptadecanoyl-CoA; Anteisotridecanoyl-CoA; CDP-DG(a-13:0/a-17:0); Coenzyme A; Cytidine monophosphate; Cytidine triphosphate; Dihydroxyacetone phosphate; Glycerol 3-phosphate; Hydrogen Ion; LysoPA(a-13:0/0:0); NAD; NADH; PA(a-13:0/a-17:0); PG(16:0/16:0); PGP(a-13:0/a-17:0); Phosphate; Pyrophosphate; Water

## Reactions among these elements
1. Dihydroxyacetone phosphate + NADH => Glycerol 3-phosphate + NAD; enzyme: Glycerol-3-phosphate dehydrogenase [NAD(+)], cytoplasmic (GPD1)
2. Anteisotridecanoyl-CoA + Glycerol 3-phosphate => Coenzyme A + LysoPA(a-13:0/0:0); enzyme: Glycerol-3-phosphate acyltransferase (GPAM)
3. LysoPA(a-13:0/0:0) + Anteisoheptadecanoyl-CoA => PA(a-13:0/a-17:0) + Coenzyme A; enzyme: 1-Acyl-sn-glycerol-3-phosphate acyltransferase epsilon (AGPAT5)
4. Cytidine triphosphate + PA(a-13:0/a-17:0) => Pyrophosphate + CDP-DG(a-13:0/a-17:0); enzyme: Phosphatidate cytidylyltransferase 2 (CDS2)
5. CDP-DG(a-13:0/a-17:0) + Glycerol 3-phosphate => PGP(a-13:0/a-17:0) + Cytidine monophosphate; enzyme: CDP-diacylglycerol--glycerol-3-phosphate 3-phosphatidyltransferase, mitochondrial (PGS1)

## References
PMID 16678169, PMID 21173190, PMID 22409430, PMID 16460752, PMID 24549054, PMID 7772607, PMID 14702039, PMID 17974005